Paenibacillus_SEED_model (davidarturolr/BCOM4102): Nicotinate and nicotinamide metabolism
Organism: an organism or community that the file does not name
14 reactions and 19 genes.
The model file names no subsystems; reactions are grouped by the subsystem or pathway that their identifiers have in BiGG, VMH, KEGG or MetaCyc, so a group may be only a fragment of its pathway.

- ATP + NAD <=> NADP + ADP + H+ in the cytosol_0. ATP:NAD+ 2'-phosphotransferase (EC 2.7.1.23), encoded by fig|6666666.757261.peg.4617.
- O2 + L-Aspartate => H2O2 + H+ + Iminoaspartate in the cytosol_0. L aspartate oxygen oxidoreductase (EC 1.4.3.16), encoded by fig|6666666.757261.peg.1020.
- Glycerone-phosphate + Iminoaspartate => 2 H2O + Phosphate + Quinolinate in the cytosol_0. glycerone phosphate iminosuccinate alkyltransferase cyclizing (EC 2.5.1.72), encoded by fig|6666666.757261.peg.1021.
- H+ + PRPP + Quinolinate => CO2 + PPi + Nicotinate ribonucleotide in the cytosol_0. Nicotinate nucleotide pyrophosphate phosphoribosyltransferase carboxylating (EC 2.4.2.19), encoded by fig|6666666.757261.peg.1019 or fig|6666666.757261.peg.4225.
- H2O + Nicotinate ribonucleotide => Phosphate + Nicotinate D-ribonucleoside in the cytosol_0. Nicotinate D-ribonucleotide phosphohydrolase (EC 3.1.3.5), encoded by fig|6666666.757261.peg.736.
- Phosphate + Nicotinate D-ribonucleoside <=> H+ + Niacin + Ribose 1-phosphate in the cytosol_0. Nicotinate D-ribonucleoside:orthophosphate ribosyltransferase (EC 2.4.2.1), encoded by fig|6666666.757261.peg.422 or fig|6666666.757261.peg.244 or fig|6666666.757261.peg.3013.
- PPi + Nicotinate ribonucleotide <=> PRPP + Niacin in the cytosol_0. Nicotinate D ribonucleotide diphosphate phosphoribosyltransferase (EC 2.4.2.11), encoded by fig|6666666.757261.peg.3569 or fig|6666666.757261.peg.4064.
- Phosphate + N-Ribosylnicotinamide <=> H+ + Nicotinamide + Ribose 1-phosphate in the cytosol_0. N-Ribosylnicotinamide:orthophosphate ribosyltransferase (EC 2.4.2.1), encoded by (fig|6666666.757261.peg.422 or fig|6666666.757261.peg.3013 or fig|6666666.757261.peg.244) or fig|6666666.757261.peg.3013.
- H2O + Nicotinamide => NH3 + Niacin in the cytosol_0. Nicotinamide amidohydrolase (EC 3.5.1.19, 3.5.1.4), encoded by fig|6666666.757261.peg.3568 or fig|6666666.757261.peg.4065.
- ATP + Nicotinate ribonucleotide <=> PPi + Deamido-NAD in the cytosol_0. ATP:nicotinamide-nucleotide adenylyltransferase (EC 2.7.7.1, 2.7.7.18), encoded by (fig|6666666.757261.peg.3570 or fig|6666666.757261.peg.4242) or (fig|6666666.757261.peg.3570 or fig|6666666.757261.peg.4242).
- ATP + NH3 + Deamido-NAD => NAD + PPi + AMP + 2 H+ in the cytosol_0. deamido NAD plus ammonia ligase AMP forming (EC 6.3.1.5, 6.3.5.1), encoded by fig|6666666.757261.peg.2247 or fig|6666666.757261.peg.3571.
- H2O + Nicotinamide ribonucleotide => Phosphate + N-Ribosylnicotinamide in the cytosol_0. Nicotinamide ribonucleotide phosphohydrolase (EC 3.1.3.5), encoded by fig|6666666.757261.peg.736.
- ATP + N-Ribosylnicotinamide <=> ADP + H+ + Nicotinamide ribonucleotide in the cytosol_0. ATP:N-ribosylnicotinamide 5'-phosphotransferase (EC 2.7.1.22), encoded by fig|6666666.757261.peg.4144 or fig|6666666.757261.peg.3813.
- ATP + Nicotinamide ribonucleotide <=> NAD + PPi in the cytosol_0. ATP:nicotinamide-nucleotide adenylyltransferase (EC 2.7.7.1, 2.7.7.18), encoded by fig|6666666.757261.peg.3570 or fig|6666666.757261.peg.4242.

Genes: fig|6666666.757261.peg.1021, fig|6666666.757261.peg.736, fig|6666666.757261.peg.1019, fig|6666666.757261.peg.4225, fig|6666666.757261.peg.3568, fig|6666666.757261.peg.4065, fig|6666666.757261.peg.3570, fig|6666666.757261.peg.4242, fig|6666666.757261.peg.422, fig|6666666.757261.peg.3013, fig|6666666.757261.peg.244, fig|6666666.757261.peg.3569, fig|6666666.757261.peg.4064, fig|6666666.757261.peg.4144, fig|6666666.757261.peg.3813, fig|6666666.757261.peg.4617, fig|6666666.757261.peg.1020, fig|6666666.757261.peg.2247, fig|6666666.757261.peg.3571